Transport in Prevotella scopos JCM 17725
Subsystem of 1236518.6 (emmamglass/ProbioticsAndWomensHealth), a genome-scale metabolic model of Prevotella scopos JCM 17725. It holds 42 reactions.
The model file names no subsystems; reactions are grouped by the subsystem or pathway that their identifiers have in BiGG, VMH, KEGG or MetaCyc, so a group may be only a fragment of its pathway.

reaction | equation | compartment | EC | gene rule | PMID
Mg2+-Importing Atpase | Mg [extracellular] + H2O [extracellular] + ATP [cytosol] -> ADP [cytosol] + Phosphate [cytosol] + H+ [cytosol] + Mg [cytosol] | several | 3.6.3.2, 7.2.2.m | - | -
Pantothenate transport via diffusion (extracellular to periplasm) | PAN [extracellular] <-> PAN [cytosol] | several | - | - | -
TRANS-RXN0-205.cp | Pyridoxol [extracellular] <-> Pyridoxol [cytosol] | several | - | - | -
- | L-Glutamate [extracellular] + L-Proline [extracellular] <-> L-Proline [cytosol] + L-Glutamate [cytosol] | several | - | - | -
Cotransport of L-glutamate and H+ | 2 L-Glutamate [extracellular] + 2 H+ [extracellular] <-> 2 L-Glutamate [cytosol] + 2 H+ [cytosol] | several | - | - | -
Cotransport of L-methionine and H+ | 2 L-Methionine [extracellular] + 2 H+ [extracellular] <-> 2 L-Methionine [cytosol] + 2 H+ [cytosol] | several | - | - | -
Nonpolar-Amino-Acid-Transporting Atpase | L-Tryptophan [extracellular] + H2O [extracellular] + ATP [cytosol] -> ADP [cytosol] + Phosphate [cytosol] + L-Tryptophan [cytosol] + H+ [cytosol] | several | 3.6.3.22 | - | -
calcium efflux  via ABC system | H2O [extracellular] + ATP [cytosol] + Ca2+ [extracellular] <-> Ca2+ [cytosol] + ADP [cytosol] + Phosphate [cytosol] + H+ [cytosol] | several | 3.6.3.-, 3.6.3.8, 7.2.2.h | - | -
Cotransport of L-histidine and H+ | 2 L-Histidine [extracellular] + 2 H+ [extracellular] <-> 2 H+ [cytosol] + 2 L-Histidine [cytosol] | several | - | - | -
Mannose-6-phosphate transport via phosphate antiport (periplasm) | 2 Phosphate [extracellular] + D-mannose-6-phosphate [extracellular] <-> 2 Phosphate [cytosol] + D-mannose-6-phosphate [cytosol] | several | - | - | -
MAN6P transport in/out via proton symport | D-mannose-6-phosphate [extracellular] + H+ [extracellular] <-> H+ [cytosol] + D-mannose-6-phosphate [cytosol] | several | - | - | -
Nonpolar-Amino-Acid-Transporting Atpase | L-Valine [extracellular] + H2O [extracellular] + ATP [cytosol] -> ADP [cytosol] + Phosphate [cytosol] + H+ [cytosol] + L-Valine [cytosol] | several | 3.6.3.22 | - | -
Chloride/Proton Antiport | 2 Cl- [extracellular] + H+ [extracellular] <-> H+ [cytosol] + 2 Cl- [cytosol] | several | - | - | -
Low-affinity glucose transporter HXT1 | D-Fructose [extracellular] <-> D-Fructose [cytosol] | several | - | - | -
manganese transport in via permease (no H+) | Mn2+ [extracellular] <-> Mn2+ [cytosol] | several | - | - | -
Trans-Rxnavi-26458.Ce.Brachyexp.Deoxyuridine_Deoxyuridine | Deoxyuridine [extracellular] <-> Deoxyuridine [cytosol] | several | - | - | -
Trans-Rxnavi-26458.Ce.Brachyexp.Deoxyadenosine_Deoxyadenosine | Deoxyadenosine [extracellular] <-> Deoxyadenosine [cytosol] | several | - | - | -
Cotransport of L-leucine and H+ | 2 L-Leucine [extracellular] + 2 H+ [extracellular] <-> 2 H+ [cytosol] + 2 L-Leucine [cytosol] | several | - | - | -
Cotransport of L-phenylalanine and H+ | 2 L-Phenylalanine [extracellular] + 2 H+ [extracellular] <-> 2 L-Phenylalanine [cytosol] + 2 H+ [cytosol] | several | - | - | -
cobalt (Co+2) transport via diffusion (extracellular to periplasm) | Co2+ [extracellular] <-> Co2+ [cytosol] | several | - | - | -
L-tyrosine transport via diffusion (extracellular to periplasm) | L-Tyrosine [extracellular] <-> L-Tyrosine [cytosol] | several | - | - | -
Nitrite reductase (Menaquinol-8) | 3 Menaquinol 8 [extracellular] + H+ [extracellular] + Nitrite [extracellular] -> 3 Menaquinone 8 [cytosol] + 2 H2O [cytosol] + NH3 [cytosol] | several | - | - | -
Trithionate Reductase | Trithionate [extracellular] + Menaquinol 8 [extracellular] <-> Sulfite [cytosol] + H2S2O3 [cytosol] + Menaquinone 8 [cytosol] | several | - | - | -
TRANS-RXN-227.cm | Citrulline [extracellular] <-> Citrulline [cytosol] | several | - | - | -
Folate Transport (Plasma Membrane) | Folate [extracellular] <-> Folate [cytosol] | several | - | - | -
inosine transport via diffusion (extracellular to periplasm) | Inosine [extracellular] <-> Inosine [cytosol] | several | - | - | -
Thiamine transport via diffusion (extracellular to periplasm) | Thiamin [extracellular] <-> Thiamin [cytosol] | several | - | - | -
Riboflavin permease | Riboflavin [extracellular] <-> Riboflavin [cytosol] | several | - | - | -
Biotin ABC transporter | BIOT [extracellular] + H2O [extracellular] + ATP [cytosol] -> ADP [cytosol] + Phosphate [cytosol] + H+ [cytosol] + BIOT [cytosol] | several | - | - | -
sodium proton antiporter (H:NA is 1.5) (periplasm) | 3 H+ [extracellular] + 2 Na+ [extracellular] <-> 3 H+ [cytosol] + 2 Na+ [cytosol] | several | - | - | -
Nicotinamide Transport | Nicotinamide [extracellular] <-> Nicotinamide [cytosol] | several | - | - | -
Light_rxn_1 | 2 NADPH [cytosol] + O2 [cytosol] + 14 H+ [cytosol] -> 2 H2O [extracellular] + 2 NADP [cytosol] + 12 H+ [extracellular] | several | - | - | -
D-Glucose Transport Via Pep:Pyr Pts | D-Glucose [extracellular] + Phosphoenolpyruvate [cytosol] -> Pyruvate [cytosol] + D-glucose-6-phosphate [cytosol] | several | - | - | -
Cotransport of L-serine and H+ | 2 L-Serine [extracellular] + 2 H+ [extracellular] <-> 2 L-Serine [cytosol] + 2 H+ [cytosol] | several | - | - | -
L-threonine transport via diffusion (extracellular to periplasm) | L-Threonine [extracellular] <-> L-Threonine [cytosol] | several | - | - | -
Cotransport of L-cysteine and H+ | 2 H+ [extracellular] + 2 L-Cysteine [extracellular] <-> 2 H+ [cytosol] + 2 L-Cysteine [cytosol] | several | - | - | -
Trans-Rxnbwi-115637.Ce.Maizeexp.Asn_Asn | H+ [extracellular] + L-Asparagine [extracellular] <-> H+ [cytosol] + L-Asparagine [cytosol] | several | - | - | -
L-lysine transport via diffusion (extracellular to periplasm) | L-Lysine [extracellular] <-> L-Lysine [cytosol] | several | - | - | -
L-Isoleucine Transport In Via Sodium Symport | L-Isoleucine [extracellular] + Na+ [extracellular] <-> L-Isoleucine [cytosol] + Na+ [cytosol] | several | - | - | -
sodium independent glutamine/arginine exchange | L-Arginine [extracellular] + L-Glutamine [extracellular] <-> L-Arginine [cytosol] + L-Glutamine [cytosol] | several | - | - | -
Cotransport of L-glycine and H+ | 2 Glycine [extracellular] + 2 H+ [extracellular] <-> 2 Glycine [cytosol] + 2 H+ [cytosol] | several | - | - | -
Cotransport of L-alanine and H+ | 2 L-Alanine [extracellular] + 2 H+ [extracellular] <-> 2 L-Alanine [cytosol] + 2 H+ [cytosol] | several | - | - | -